One subsystem of iIT341_active (SystemsBioinformatics/ecmtool), a genome-scale metabolic model of Helicobacter pylori 26695: 12 reactions and 12 genes.
The model file names no subsystems; reactions are grouped by the subsystem or pathway that their identifiers have in BiGG, VMH, KEGG or MetaCyc, so a group may be only a fragment of its pathway.

- L-Aspartate + ATP <-> 4-Phospho-L-aspartate + ADP in the cytosol. Aspartate kinase (EC 2.7.2.4), encoded by HP1229.
- L-Aspartate 4-semialdehyde + NADP+ + Phosphate <-> 4-Phospho-L-aspartate + H+ + NADPH in the cytosol. Aspartate-semialdehyde dehydrogenase (EC 1.2.1.11), encoded by HP1189.
- L-Homoserine + NADP+ <-> L-Aspartate 4-semialdehyde + H+ + NADPH in the cytosol. Homoserine dehydrogenase (NADPH) (EC 1.1.1.3), encoded by HP0822.
- L-Aspartate 4-semialdehyde + Pyruvate -> 2,3-Dihydrodipicolinate + 2 H2O + H+ in the cytosol. Dihydrodipicolinate synthase, encoded by dapA.
- 2,3-Dihydrodipicolinate + H+ + NADPH -> NADP+ + 2,3,4,5-Tetrahydrodipicolinate in the cytosol. Dihydrodipicolinate reductase (NADPH) (EC 1.3.1.26), encoded by HP0510.
- H2O + Succinyl-CoA + 2,3,4,5-Tetrahydrodipicolinate -> CoA + N-Succinyl-2-L-amino-6-oxoheptanedioate in the cytosol. Tetrahydrodipicolinate succinylase (EC 2.3.1.117), encoded by HP0626.
- 2-Oxoglutarate + N-Succinyl-LL-2,6-diaminoheptanedioate <-> L-Glutamate + N-Succinyl-2-L-amino-6-oxoheptanedioate in the cytosol. Succinyldiaminopimelate transaminase (EC 2.6.1.17), encoded by HP0624.
- ATP + L-Homoserine -> ADP + H+ + O-Phospho-L-homoserine in the cytosol. Homoserine kinase (EC 2.7.1.39), encoded by HP1050.
- H2O + O-Phospho-L-homoserine -> Phosphate + L-Threonine in the cytosol. Threonine synthase (EC 4.2.3.1), encoded by HP0098.
- H2O + N-Succinyl-LL-2,6-diaminoheptanedioate -> LL-2,6-Diaminoheptanedioate + Succinate in the cytosol. Succinyl-diaminopimelate desuccinylase (EC 3.5.1.18), encoded by HP0212.
- LL-2,6-Diaminoheptanedioate <-> Meso-2,6-Diaminoheptanedioate in the cytosol. Diaminopimelate epimerase (EC 5.1.1.7), encoded by dapF.
- Meso-2,6-Diaminoheptanedioate + H+ -> CO2 + L-Lysine in the cytosol. Diaminopimelate decarboxylase (EC 4.1.1.20), encoded by HP0290.

Subsystem: Threonine and Lysine Metabolism